One subsystem of Lactobacillus plantarum strain TMW 1.708 (Tjmoutinho/Lactobacillus), a genome-scale metabolic model of Lactiplantibacillus plantarum: 3 reactions and 5 genes.
The model file names no subsystems; reactions are grouped by the subsystem or pathway that their identifiers have in BiGG, VMH, KEGG or MetaCyc, so a group may be only a fragment of its pathway.

1. ATP:D-fructose-6-phosphate 1-phosphotransferase, EC 2.7.1.11
   ATP + D-fructose-6-phosphate ⇌ ADP + H+ + D-fructose-1,6-bisphosphate  (cytosol)
   Genes: 1590_._471_._peg_._1580 or (1590_._471_._peg_._1120 or 1590_._471_._peg_._887)

2. D-Fructose-1,6-bisphosphate 1-phosphohydrolase, EC 3.1.3.11
   H2O + D-fructose-1,6-bisphosphate → Phosphate + D-fructose-6-phosphate  (cytosol)
   Genes: 1590_._471_._peg_._2156

3. D-fructose-1,6-bisphosphate D-glyceraldehyde-3-phosphate-lyase (glycerone-phosphate-forming), EC 4.1.2.13
   D-fructose-1,6-bisphosphate ⇌ Glycerone-phosphate + Glyceraldehyde3-phosphate  (cytosol)
   Genes: 1590_._471_._peg_._285

Genes: 1590_._471_._peg_._1580, 1590_._471_._peg_._1120, 1590_._471_._peg_._887, 1590_._471_._peg_._2156, 1590_._471_._peg_._285

Subsystem: Methane metabolism